Sesquiterpenoid and triterpenoid biosynthesis in Mycolicibacterium flavescens
Subsystem of 1776.13 (emmamglass/ProbioticsAndWomensHealth), a genome-scale metabolic model of Mycolicibacterium flavescens. It holds 6 reactions and 3 genes.
The model file names no subsystems; reactions are grouped by the subsystem or pathway that their identifiers have in BiGG, VMH, KEGG or MetaCyc, so a group may be only a fragment of its pathway.
Gene identifiers with a prefix, such as sfk:KY5_5349, appear to be sequence matches in KEGG and can belong to other species.

1. (+)-Epi-Isozizaene,Nadph:Oxygen Oxidoreductase (5S-Hydroxylating) (rxn15821_c), EC 1.14.13.106
   epi-Isozizaene + NADPH + O2 + H+ <-> (5S)-Albaflavenol + H2O + NADP  (cytosol)
   Genes: sfk:KY5_5349 or salb:XNR_1579

2. (5S)-Albaflavenol,Nadph:Oxygen 5-Oxidoreductase (rxn15822_c), EC 1.14.13.106
   NADPH + O2 + H+ + (5S)-Albaflavenol <-> Albaflavenone + 2 H2O + NADP  (cytosol)
   Genes: sfk:KY5_5349 or salb:XNR_1579

3. (5R)-Albaflavenol,Nadph:Oxygen 5-Oxidoreductase (rxn15824_c), EC 1.14.13.106
   NADPH + O2 + H+ + (5R)-Albaflavenol <-> 2 H2O + NADP + Albaflavenone  (cytosol)
   Genes: sfk:KY5_5349 or salb:XNR_1579

4. (+)-Epi-Isozizaene,Nadph:Oxygen Oxidoreductase (5R-Hydroxylating) (rxn15823_c), EC 1.14.13.106
   NADPH + O2 + H+ + epi-Isozizaene <-> (5R)-Albaflavenol + H2O + NADP  (cytosol)
   Genes: sfk:KY5_5349 or salb:XNR_1579

5. (2E,6E)-Farnesyl-Diphosphate Diphosphate-Lyase [(E)-Beta-Farnesene-Forming] (rxn14215_c), EC 4.2.3.47
   Farnesyldiphosphate -> beta-Farnesene + PPi + H+  (cytosol)
   Genes: sfk:KY5_5349 or salb:XNR_1579

6. Pentalenene,Nadph:Oxygen 13-Oxidoreductase (rxn16655_c), EC 1.14.13.133
   Pentalenene + 2 NADPH + 2 O2 + 2 H+ <-> (1R,3aR,5aS,8aR)-1,7,7-trimethyl-1,2,3,3a,5a,6,7,8-octahydrocyclopenta[c]pentalene-4-carbaldehyde + 3 H2O + 2 NADP  (cytosol)
   Genes: ssia:A7J05_09235

Genes: sfk:KY5_5349, salb:XNR_1579, ssia:A7J05_09235